Exchange and demand reactions in Streptococcus agalactiae CJB111
Subsystem of 342617.7 (emmamglass/PATHGENN), a genome-scale metabolic model of Streptococcus agalactiae CJB111. It holds 53 reactions.

Boundary reactions, extracellular, both ways: Ca2+; Thiamin; Mg; L-Tyrosine; Thyminose; Phosphate; Deoxyadenosine; Fe2+; L-Glutamate; Deoxycytidine; L-Phenylalanine; Citrulline; PAN; Pyridoxol; Nicotinamide; L-Proline; L-Tryptophan; Sulfate; Trithionate; Cl-; Folate; 5-Hydroxyisourate; BIOT; K+; L-Histidine; Na+; L-Valine; Mn2+; Nitrate; L-Methionine; L-Leucine; Riboflavin; Co2+; H2O; H+; Sulfite; methymenaquinol 7; Nitrite; Ubiquinol-8; Glucose-1-phosphate; L-Alanine; L-Arginine; L-Asparagine; L-Aspartate; L-Cysteine; L-Glutamine; Glycine; L-Isoleucine; L-Lysine; L-Serine; L-Threonine; D-Glucose.

Boundary reactions, cytosol, leaves the system: Biomass.